A KEGG organism pathway
Organism: Burkholderia sp. THE68 (Prokaryotes > Bacteria > Betaproteobacteria > Burkholderia)
Genes are placed on KEGG's reference pathway by orthology. The organism may not use every step.
Only part of this genome's gene assignments is listed here.

Genes
* rpoA (BTHE68_23110): DNA-directed RNA polymerase subunit alpha [K03040; EC 2.7.7.6]
* rpoB (BTHE68_23440): DNA-directed RNA polymerase subunit beta [K03043; EC 2.7.7.6]
* rpoC (BTHE68_23430): DNA-directed RNA polymerase subunit beta' [K03046; EC 2.7.7.6]
* rpoZ (BTHE68_06670): DNA-directed RNA polymerase subunit omega [K03060; EC 2.7.7.6]

The pathway described above: RNA polymerase - Burkholderia sp. THE68
KEGG pathway burt03020
Class: Genetic Information Processing > Transcription
